Organism: Pseudomonas aeruginosa
Category: Metabolite Pathway / Metabolic
Propagated by homology from SMP0001198

Description
Phospholipids are membrane components in P. aeruginosa. All phospholipids contain sn-glycerol-3-phosphate esterified with fatty acids at the sn-1 and sn-2 positions. The reaction starts from a glycerone phosphate (dihydroxyacetone phosphate) produced in glycolysis. The glycerone phosphate is transformed into an sn-glycerol 3-phosphate (glycerol 3 phosphate) by NADPH-driven glycerol-3-phosphate dehydrogenase. sn-Glycerol 3-phosphate is transformed to a 1-acyl-sn-glycerol 3-phosphate (lysophosphatidic acid). This can be achieved by an sn-glycerol-3-phosphate acyltransferase that interacts either with a long-chain acyl-CoA or with an acyl-[acp]. The 1-acyl-sn-glycerol 3-phosphate is transformed into a 1,2-diacyl-sn-glycerol 3-phosphate (phosphatidic acid) through a 1-acylglycerol-3-phosphate O-acyltransferase. This compound is then converted into a CPD-diacylglycerol through a CTP phosphatidate cytididyltransferase. CPD-diacylglycerol can be transformed either into an L-1-phosphatidylserine or an L-1-phosphatidylglycerol-phosphate through a phosphatidylserine synthase or a phosphatidylglycerophosphate synthase, respectively. The L-1-phosphatidylserine transforms into L-1-phosphatidylethanolamine through a phosphatidylserine decarboxylase. On the other hand, L-1-phosphatidylglycerol-phosphate gets transformed into an L-1-phosphatidyl-glycerol through a phosphatidylglycerophosphatase. These 2 products combine to produce a cardiolipin and an ethanolamine. The L-1 phosphatidyl-glycerol can also interact with cardiolipin synthase resulting in a glycerol and a cardiolipin.

Proteins
Cardiolipin synthase A (clsA, B7V5T6); acyl-[acp]; Phosphatidylserine decarboxylase proenzyme (psd, A6VD70); Glycerol-3-phosphate acyltransferase (plsB, B7V2U0)

Metabolites
11,12-Methyleneoctadecanoyl-CoA; 9,10-Methylenetetradecanoyl-CoA; CDP-DG(14:0/15:0cycw5); CDP-DG(15:0cycw5/19:0cycw7); CL(15:0cycw5/19:0cycw7/14:0/15:0cycw5); Carbon dioxide; Coenzyme A; Cytidine monophosphate; Cytidine triphosphate; Dihydroxyacetone phosphate; Ethanolamine; Glycerol; Glycerol 3-phosphate; Hydrogen Ion; L-Serine; LPA(15:0cycw5/0:0); NADP; NADPH; PA(15:0cycw5/19:0cycw7); PE(15:0cycw5/19:0cycw7); PG(14:0/15:0cycw5); PG(15:0cycw5/19:0cycw7); PGP(14:0/15:0cycw5); PS(15:0cycw5/19:0cycw7); Phosphate; Pyrophosphate; Water; a holo-[acyl-carrier protein]

Steps
1. Dihydroxyacetone phosphate + Hydrogen Ion + NADPH => NADP + Glycerol 3-phosphate; catalysed by glycerol-3-phosphate dehydrogenase (aerobic); EC 1.1.1.94
2. Glycerol 3-phosphate + 9,10-Methylenetetradecanoyl-CoA => Coenzyme A + LPA(15:0cycw5/0:0); catalysed by Glycerol-3-phosphate acyltransferase (plsB)
3. LPA(15:0cycw5/0:0) + 11,12-Methyleneoctadecanoyl-CoA => Coenzyme A + PA(15:0cycw5/19:0cycw7)
4. Cytidine triphosphate + Hydrogen Ion + PA(15:0cycw5/19:0cycw7) => CDP-DG(15:0cycw5/19:0cycw7) + Pyrophosphate
5. CDP-DG(15:0cycw5/19:0cycw7) + L-Serine => Cytidine monophosphate + Hydrogen Ion + PS(15:0cycw5/19:0cycw7)
6. Hydrogen Ion + PS(15:0cycw5/19:0cycw7) => PE(15:0cycw5/19:0cycw7) + Carbon dioxide; catalysed by Phosphatidylserine decarboxylase proenzyme (psd)
7. LPA(15:0cycw5/0:0) + acyl-[acp] => a holo-[acyl-carrier protein] + PA(15:0cycw5/19:0cycw7); EC 2.3.1.51
8. acyl-[acp] + Glycerol 3-phosphate => a holo-[acyl-carrier protein] + LPA(15:0cycw5/0:0); catalysed by Glycerol-3-phosphate acyltransferase (plsB); EC 2.3.1.15
9. CDP-DG(14:0/15:0cycw5) + Glycerol 3-phosphate => Cytidine monophosphate + Hydrogen Ion + PGP(14:0/15:0cycw5); EC 2.7.8.5
10. Water + PGP(14:0/15:0cycw5) => PG(14:0/15:0cycw5) + Phosphate; catalysed by phosphatidylglycerophosphatase
11. PG(14:0/15:0cycw5) + PG(15:0cycw5/19:0cycw7) => Glycerol + CL(15:0cycw5/19:0cycw7/14:0/15:0cycw5); catalysed by cardiolipin synthase (clsA); EC 2.7.8.-
12. PG(14:0/15:0cycw5) + PE(15:0cycw5/19:0cycw7) => Ethanolamine + CL(15:0cycw5/19:0cycw7/14:0/15:0cycw5)

Linked pathways
Glycolysis and Pyruvate Dehydrogenase (SMP0000807) via Dihydroxyacetone phosphate

References
PMID 17038190, PMID 28767643, PMID 8654980, PMID 10984043, PMID 19047519

Pathway: Phospholipid Biosynthesis CL(15:0cycw5/19:0cycw7/14:0/15:0cycw5) (SMP0121510, PW122818)